A KEGG organism pathway
Organism: Neisseria meningitidis G2136 (serogroup B) (Prokaryotes > Bacteria > Betaproteobacteria > Neisseria)
Genes are placed on KEGG's reference pathway by orthology. The organism may not use every step.
Only part of this genome's gene assignments is listed here.

Reaction sequence 1:
Step 1: Pyruvate => (S)-2-Acetolactate. (S)-2-Acetolactate + CO2 <=> 2 Pyruvate (R00226, EC 2.2.1.6). Catalysed by acetolactate synthase I/II/III large subunit: ilvB (NMBG2136_1448); acetolactate synthase I/III small subunit: ilvN (NMBG2136_1447).
Step 2: (S)-2-Acetolactate <=> 3-Hydroxy-3-methyl-2-oxobutanoic acid (R05071, EC 1.1.1.86). Catalysed by ketol-acid reductoisomerase: ilvC (NMBG2136_1445).
Step 3: 3-Hydroxy-3-methyl-2-oxobutanoic acid <=> (R)-2,3-Dihydroxy-3-methylbutanoate. (R)-2,3-Dihydroxy-3-methylbutanoate + NADP+ <=> 3-Hydroxy-3-methyl-2-oxobutanoic acid + NADPH + H+ (R04440, EC 1.1.1.86). Catalysed by ketol-acid reductoisomerase: ilvC.
  Alternative to steps 2-3: (S)-2-Acetolactate => (R)-2,3-Dihydroxy-3-methylbutanoate. (R)-2,3-Dihydroxy-3-methylbutanoate + NADP+ <=> (S)-2-Acetolactate + NADPH + H+ (R04439, EC 1.1.1.86). Catalysed by ketol-acid reductoisomerase: ilvC.
Step 4: (R)-2,3-Dihydroxy-3-methylbutanoate => 3-Methyl-2-oxobutanoic acid. (R)-2,3-Dihydroxy-3-methylbutanoate <=> 3-Methyl-2-oxobutanoic acid + H2O (R04441, EC 4.2.1.9). Catalysed by dihydroxy-acid dehydratase: ilvD (NMBG2136_1074).
Step 5: 3-Methyl-2-oxobutanoic acid => L-Valine. L-Valine + 2-Oxoglutarate <=> 3-Methyl-2-oxobutanoic acid + L-Glutamate (R01214, EC 2.6.1.42). Catalysed by branched-chain amino acid aminotransferase: ilvE (NMBG2136_1762).
Step 6: New starting compound: 2-Oxobutanoate => (S)-2-Aceto-2-hydroxybutanoate. Pyruvate + 2-Oxobutanoate <=> (S)-2-Aceto-2-hydroxybutanoate + CO2 (R08648, EC 2.2.1.6). Catalysed by acetolactate synthase I/II/III large subunit: ilvB; acetolactate synthase I/III small subunit: ilvN.
Step 7: (S)-2-Aceto-2-hydroxybutanoate <=> (R)-3-Hydroxy-3-methyl-2-oxopentanoate (R05069, EC 1.1.1.86). Catalysed by ketol-acid reductoisomerase: ilvC.
Step 8: (R)-3-Hydroxy-3-methyl-2-oxopentanoate <=> (R)-2,3-Dihydroxy-3-methylpentanoate. (R)-2,3-Dihydroxy-3-methylpentanoate + NADP+ <=> (R)-3-Hydroxy-3-methyl-2-oxopentanoate + NADPH + H+ (R05068, EC 1.1.1.86). Catalysed by ketol-acid reductoisomerase: ilvC.
Step 9: (R)-2,3-Dihydroxy-3-methylpentanoate => (S)-3-Methyl-2-oxopentanoic acid. (R)-2,3-Dihydroxy-3-methylpentanoate <=> (S)-3-Methyl-2-oxopentanoic acid + H2O (R05070, EC 4.2.1.9). Catalysed by dihydroxy-acid dehydratase: ilvD.
Step 10: (S)-3-Methyl-2-oxopentanoic acid => L-Isoleucine. L-Isoleucine + 2-Oxoglutarate <=> (S)-3-Methyl-2-oxopentanoic acid + L-Glutamate (R02199, EC 2.6.1.42). Catalysed by branched-chain amino acid aminotransferase: ilvE.

Reaction sequence 2:
Step 1: 3-Methyl-2-oxobutanoic acid + Acetyl-CoA => alpha-Isopropylmalate. alpha-Isopropylmalate + CoA <=> Acetyl-CoA + 3-Methyl-2-oxobutanoic acid + H2O (R01213, EC 2.3.3.13). Catalysed by 2-isopropylmalate synthase: leuA (NMBG2136_1020).
Step 2: alpha-Isopropylmalate <=> (2R,3S)-3-Isopropylmalate. alpha-Isopropylmalate <=> 2-Isopropylmaleate + H2O (R03968, EC 4.2.1.33). Catalysed by 3-isopropylmalate/(R)-2-methylmalate dehydratase large subunit: NMBG2136_1153; 3-isopropylmalate/(R)-2-methylmalate dehydratase small subunit: NMBG2136_1155. Then: (2R,3S)-3-Isopropylmalate <=> 2-Isopropylmaleate + H2O (R04001, EC 4.2.1.33). Catalysed by 3-isopropylmalate/(R)-2-methylmalate dehydratase large subunit: NMBG2136_1153; 3-isopropylmalate/(R)-2-methylmalate dehydratase small subunit: NMBG2136_1155.
Step 3: (2R,3S)-3-Isopropylmalate => 4-Methyl-2-oxopentanoate. (2R,3S)-3-Isopropylmalate + NAD+ <=> (2S)-2-Isopropyl-3-oxosuccinate + NADH + H+ (R04426, EC 1.1.1.85). Catalysed by 3-isopropylmalate dehydrogenase: leuB (NMBG2136_1158). Then: 4-Methyl-2-oxopentanoate + CO2 <=> (2S)-2-Isopropyl-3-oxosuccinate (R01652). Non-enzymatic.

Reaction sequence 3 (genes listed for only part of it):
Step 1: Pyruvate => (R)-2-Methylmalate. Reaction R07399.
Step 2: (R)-2-Methylmalate => 2-Methylmaleate. (R)-2-Methylmalate <=> 2-Methylmaleate + H2O (R03896, EC 4.2.1.35). Catalysed by 3-isopropylmalate/(R)-2-methylmalate dehydratase large subunit: NMBG2136_1153; 3-isopropylmalate/(R)-2-methylmalate dehydratase small subunit: NMBG2136_1155.
Step 3: 2-Methylmaleate => D-erythro-3-Methylmalate. 2-Methylmaleate + H2O <=> D-erythro-3-Methylmalate (R03898, EC 4.2.1.35). Catalysed by 3-isopropylmalate/(R)-2-methylmalate dehydratase large subunit: NMBG2136_1153; 3-isopropylmalate/(R)-2-methylmalate dehydratase small subunit: NMBG2136_1155.
Step 4: D-erythro-3-Methylmalate => 2-Oxobutanoate. 2-Oxobutanoate + CO2 + NADH + H+ <=> D-erythro-3-Methylmalate + NAD+ (R00994, EC 1.1.1.85). Catalysed by 3-isopropylmalate dehydrogenase: leuB.

Further reactions:
  L-Threonine => 2-Oxobutanoate. L-Threonine <=> 2-Oxobutanoate + Ammonia (R00996, EC 4.3.1.19). Catalysed by threonine dehydratase: ilvA (NMBG2136_0816).
  3-Methyl-2-oxobutanoic acid <=> L-Valine. L-Valine + Pyruvate <=> 3-Methyl-2-oxobutanoic acid + L-Alanine (R01215, EC 2.6.1.66). Catalysed by alanine-synthesizing transaminase: NMBG2136_1365.
  L-Leucine <=> 4-Methyl-2-oxopentanoate. L-Leucine + 2-Oxoglutarate <=> 4-Methyl-2-oxopentanoate + L-Glutamate (R01090, EC 2.6.1.42). Catalysed by branched-chain amino acid aminotransferase: ilvE.

Name of this pathway: Valine, leucine and isoleucine biosynthesis - Neisseria meningitidis G2136 (serogroup B)
KEGG pathway nmd00290
Class: Metabolism > Amino acid metabolism

Modules complete in this genome:
  Valine/isoleucine biosynthesis, pyruvate => valine / 2-oxobutanoate => isoleucine (M00019)
  Isoleucine biosynthesis, threonine => 2-oxobutanoate => isoleucine (M00570)
  Leucine biosynthesis, 2-oxoisovalerate => 2-oxoisocaproate (M00432)
